Cardiolipin Biosynthesis CL(13:0/i-13:0/a-17:0/a-17:0) (SMP0271590)

Organism: Mus musculus
Category: Metabolite Pathway / Metabolic

Summary:
Cardiolipin (CL) is an important component of the inner mitochondrial membrane where it constitutes about 20% of the total lipid composition. It is essential for the optimal function of numerous enzymes that are involved in mitochondrial energy metabolism (Wikipedia). Cardiolipin biosynthesis occurs mainly in the mitochondria, but there also exists an alternative synthesis route for CDP-diacylglycerol that takes place in the endoplasmic reticulum. This second route may supplement this pathway. All membrane-localized enzymes are coloured dark green in the image. First, dihydroxyacetone phosphate (or glycerone phosphate) from glycolysis is used by the cytosolic enzyme glycerol-3-phosphate dehydrogenase [NAD(+)] to synthesize sn-glycerol 3-phosphate. Second, the mitochondrial outer membrane enzyme glycerol-3-phosphate acyltransferase esterifies an acyl-group to the sn-1 position of sn-glycerol 3-phosphate to form 1-acyl-sn-glycerol 3-phosphate (lysophosphatidic acid or LPA). Third, the enzyme 1-acyl-sn-glycerol-3-phosphate acyltransferase converts LPA into phosphatidic acid (PA or 1,2-diacyl-sn-glycerol 3-phosphate) by esterifying an acyl-group to the sn-2 position of the glycerol backbone. PA is then transferred to the inner mitochondrial membrane to continue cardiolipin synthesis. Fourth, magnesium-dependent phosphatidate cytidylyltransferase catalyzes the conversion of PA into CDP-diacylglycerol. Fifth, CDP-diacylglycerol--glycerol-3-phosphate 3-phosphatidyltransferase synthesizes phosphatidylglycerophosphate (PGP). Sixth, phosphatidylglycerophosphatase and protein-tyrosine phosphatase dephosphorylates PGP to form phosphatidylglycerol (PG). Last, cardiolipin synthase catalyzes the synthesis of cardiolipin by transferring a phosphatidyl group from a second CDP-diacylglycerol to PG. It requires a divalent metal cation cofactor.

References:
PMID 3027100, PMID 3755721, PMID 3015943, PMID 1721057, PMID 16682971, PMID 16141072